Folate transport and metabolism - Stenotrophomonas sp. LM091
KEGG pathway slm04981
Organism: Stenotrophomonas sp. LM091 (Prokaryotes > Bacteria > other Gammaproteobacteria > Stenotrophomonas)
Derived from the reference map by orthology, which does not show that the pathway is active here.
Class: Organismal Systems > Digestive system

Genes:
- BIZ42_05885: 5-formyltetrahydrofolate cyclo-ligase [K01934; EC 6.3.3.2]
- BIZ42_12635: diacylglycerol kinase [K00287; EC 1.5.1.3]
- glyA (BIZ42_12220): serine hydroxymethyltransferase [K00600; EC 2.1.2.1]
- BIZ42_12630: thymidylate synthase [K00560; EC 2.1.1.45]
- BIZ42_02665: 5-methyltetrahydrofolate--homocysteine methyltransferase [K00548; EC 2.1.1.13]
- BIZ42_02670: methionine synthase [K00548; EC 2.1.1.13]
